One subsystem of 901.0 (lanl/friendlyNets), a genome-scale metabolic model of Desulfovibrio piger: 11 reactions and 5 genes.
The model file names no subsystems; reactions are grouped by the subsystem or pathway that their identifiers have in BiGG, VMH, KEGG or MetaCyc, so a group may be only a fragment of its pathway.

1. 1-Deoxy-D-xylulose-5-phosphate isomeroreductase, EC 1.1.1.267
   2-C-methyl-D-erythritol4-phosphate + NADP <-> 1-deoxy-D-xylulose5-phosphate + NADPH + H+  (cytosol)
   Genes: SFV74053.1

2. CTP: 2-C-Methyl-D-erythritol 4-phosphate cytidylyltransferase, EC 2.7.7.60
   CTP + 2-C-methyl-D-erythritol4-phosphate -> PPi + 4--cytidine5-diphospho-2-C-methyl-D-erythritol  (cytosol)
   Genes: SFV72177.1

3. ATP:4-(Cytidine 5'-diphospho)-2-C-methyl-D-erythritol 2-phosphotransferase, EC 2.7.1.148
   4--cytidine5-diphospho-2-C-methyl-D-erythritol + ATP -> ADP + H+ + 2-phospho-4--cytidine5-diphospho-2-C-methyl-D-erythritol  (cytosol)
   Genes: SFV72471.1

4. 2-Phospho-4-(cytidine 5'-diphospho)-2-C-methyl-D-erythritol CMP-lyase (cyclizing), EC 4.6.1.12
   2-phospho-4--cytidine5-diphospho-2-C-methyl-D-erythritol <-> 2-C-methyl-D-erythritol2-4-cyclodiphosphate + CMP  (cytosol)
   Genes: SFV72177.1

5. (E)-4-hydroxy-3-methylbut-2-en-1-yl-diphosphate:oxidized ferredoxinoxidoreductase (hydrating), EC 1.17.7.1
   2 H+ + 2-C-methyl-D-erythritol2-4-cyclodiphosphate + 2 Reducedferredoxin -> H2O + 1-Hydroxy-2-methyl-2-butenyl 4-diphosphate + 2 Oxidizedferredoxin  (cytosol)

6. 1-hydroxy-2-methyl-2-(E)-butenyl 4-diphosphate reductase (dmpp), EC 1.17.1.2
   1-Hydroxy-2-methyl-2-butenyl 4-diphosphate + NADH + H+ -> DMAPP + H2O + NAD  (cytosol)
   Genes: SFV73941.1

7. Dimethylallyl-diphosphate:isopentenyl-diphosphate, EC 2.5.1.1
   Isopentenyldiphosphate + DMAPP -> PPi + H+ + Geranyldiphosphate  (cytosol)

8. Geranyl-diphosphate:isopentenyl-diphosphate geranyltrans-transferase, EC 2.5.1.10
   Geranyldiphosphate + Isopentenyldiphosphate -> PPi + H+ + Farnesyldiphosphate  (cytosol)
   Genes: SFV72411.1

9. (2E,6E)-farnesyl-diphosphate:isopentenyl-diphosphate farnesyltranstransferase (adding 4 isopentenyl units), EC 2.5.1.30
   4 Isopentenyldiphosphate + Farnesyldiphosphate -> 4 PPi + 4 H+ + all-trans-Heptaprenyl diphosphate  (cytosol)

10. isopentenyl-diphosphate:NAD(P)+ oxidoreductase, EC 1.17.1.2
   NADPH + H+ + 1-Hydroxy-2-methyl-2-butenyl 4-diphosphate -> H2O + NADP + Isopentenyldiphosphate  (cytosol)
   Genes: SFV73941.1

11. (2E,6E)-farnesyl-diphosphate:isopentenyl-diphosphate cistransferase (adding 8 isopentenyl units), EC 2.5.1.31
   7 Isopentenyldiphosphate + trans,trans,cis-Geranylgeranyl diphosphate -> 7 PPi + 7 H+ + Bactoprenyl diphosphate  (cytosol)

Genes: SFV74053.1, SFV72177.1, SFV72471.1, SFV73941.1, SFV72411.1

Subsystem: Terpenoid backbone biosynthesis